Cardiolipin Biosynthesis CL(i-16:0/a-17:0/19:0/23:0) (PW375000)

Organism: Homo sapiens
Category: Metabolic

Reactions among these elements:
1. Dihydroxyacetone phosphate + NADH => Glycerol 3-phosphate + NAD; enzyme: Glycerol-3-phosphate dehydrogenase [NAD(+)], cytoplasmic (GPD1)

Proteins:
Glycerol-3-phosphate dehydrogenase [NAD(+)], cytoplasmic (GPD1, P21695); 1-Acyl-sn-glycerol-3-phosphate acyltransferase epsilon (AGPAT5, Q9NUQ2); Phosphatidate cytidylyltransferase 2 (CDS2, O95674); CDP-diacylglycerol--glycerol-3-phosphate 3-phosphatidyltransferase, mitochondrial (PGS1, Q32NB8); Phosphatidylglycerophosphatase and protein-tyrosine phosphatase 1 (PTPMT1, Q8WUK0); Cardiolipin synthase (CRLS1, Q9UJA2); Glycerol-3-phosphate acyltransferase

Genes in the diagram:
GPAM

Metabolites:
Anteisoheptadecanoyl-CoA; CDP-DG(i-16:0/a-17:0); Coenzyme A; Cytidine monophosphate; Cytidine triphosphate; Dihydroxyacetone phosphate; Glycerol 3-phosphate; Hydrogen Ion; Isohexadecanoyl-CoA; NAD; NADH; PG(16:0/16:0); Phosphate; Pyrophosphate; Water

Description:
Cardiolipin (CL) is an important component of the inner mitochondrial membrane where it constitutes about 20% of the total lipid composition. It is essential for the optimal function of numerous enzymes that are involved in mitochondrial energy metabolism (Wikipedia). Cardiolipin biosynthesis occurs mainly in the mitochondria, but there also exists an alternative synthesis route for CDP-diacylglycerol that takes place in the endoplasmic reticulum. This second route may supplement this pathway. All membrane-localized enzymes are coloured dark green in the image. First, dihydroxyacetone phosphate (or glycerone phosphate) from glycolysis is used by the cytosolic enzyme glycerol-3-phosphate dehydrogenase [NAD(+)] to synthesize sn-glycerol 3-phosphate. Second, the mitochondrial outer membrane enzyme glycerol-3-phosphate acyltransferase esterifies an acyl-group to the sn-1 position of sn-glycerol 3-phosphate to form 1-acyl-sn-glycerol 3-phosphate (lysophosphatidic acid or LPA). Third, the enzyme 1-acyl-sn-glycerol-3-phosphate acyltransferase converts LPA into phosphatidic acid (PA or 1,2-diacyl-sn-glycerol 3-phosphate) by esterifying an acyl-group to the sn-2 position of the glycerol backbone. PA is then transferred to the inner mitochondrial membrane to continue cardiolipin synthesis. Fourth, magnesium-dependent phosphatidate cytidylyltransferase catalyzes the conversion of PA into CDP-diacylglycerol. Fifth, CDP-diacylglycerol--glycerol-3-phosphate 3-phosphatidyltransferase synthesizes phosphatidylglycerophosphate (PGP). Sixth, phosphatidylglycerophosphatase and protein-tyrosine phosphatase dephosphorylates PGP to form phosphatidylglycerol (PG). Last, cardiolipin synthase catalyzes the synthesis of cardiolipin by transferring a phosphatidyl group from a second CDP-diacylglycerol to PG. It requires a divalent metal cation cofactor.

References:
PMID 16678169, PMID 21173190, PMID 22409430, PMID 18238778, PMID 16460752